# De Novo Triacylglycerol Biosynthesis TG(14:0/22:1(13Z)/22:5(4Z,7Z,10Z,13Z,16Z)) (SMP0073054, PW074070)

Organism: Bos taurus
Category: Metabolic

## Reactions and transport
1. NADH + Dihydroxyacetone phosphate + Hydrogen Ion => NAD + Glycerol 3-phosphate; catalyst: Glycerol-3-phosphate dehydrogenase [NAD(+)], cytoplasmic (GPD1)
2. Tetradecanoyl-CoA + Glycerol 3-phosphate => Coenzyme A + LPA(14:0/0:0); catalyst: Dihydroxyacetone phosphate acyltransferase (GNPAT)
3. Transport: LPA(14:0/0:0) [Mitochondrial Outer Membrane] => LPA(14:0/0:0) [Endoplasmic Reticulum Membrane]
4. LPA(14:0/0:0) + Erucoyl-CoA => Coenzyme A + PA(14:0/22:1(13Z)); catalyst: 1-acyl-sn-glycerol-3-phosphate acyltransferase alpha (AGPAT1)
5. Water + PA(14:0/22:1(13Z)) => Phosphate + DG(14:0/22:1(13Z)/0:0); catalyst: Lipin 1 (LPIN1)
6. Osbondoyl-CoA + DG(14:0/22:1(13Z)/0:0) => Coenzyme A + TG(14:0/22:1(13Z)/22:5(4Z,7Z,10Z,13Z,16Z)); catalyst: Diacylglycerol O-acyltransferase 1 (DGAT1)

## Linked pathways
Glycolysis via Dihydroxyacetone phosphate

## Proteins
Glycerol-3-phosphate dehydrogenase [NAD(+)], cytoplasmic (GPD1, Q5EA88); Dihydroxyacetone phosphate acyltransferase (GNPAT, A4IF87); Lipin 1 (LPIN1, E1BPE8); Diacylglycerol O-acyltransferase 1 (DGAT1, Q8MK44); 1-acyl-sn-glycerol-3-phosphate acyltransferase alpha (AGPAT1, Q95JH2)

## Metabolites
Coenzyme A; DG(14:0/22:1(13Z)/0:0); Dihydroxyacetone phosphate; Erucoyl-CoA; Glycerol 3-phosphate; Hydrogen Ion; LPA(14:0/0:0); NAD; NADH; Osbondoyl-CoA; PA(14:0/22:1(13Z)); Phosphate; TG(14:0/22:1(13Z)/22:5(4Z,7Z,10Z,13Z,16Z)); Tetradecanoyl-CoA; Water

## Summary
A triglyceride (TG, triacylglycerol, TAG, or triacylglyceride) is an ester derived from glycerol and three fatty acids. Triglycerides are the main constituents of body fat in humans and other animals, as well as vegetable fat. They are also present in the blood to enable the bidirectional transference of adipose fat and blood glucose from the liver, and are a major component of human skin oils (Wikipedia). De novo biosynthesis of triglycerides is also known as the phosphatidic acid pathway, and it is mainly associated with the liver and adipose tissue. All membrane-localized enzymes are coloured dark green in the image. First, dihydroxyacetone phosphate (or glycerone phosphate) from glycolysis is used by the cytosolic enzyme glycerol-3-phosphate dehydrogenase [NAD(+)] to synthesize sn-glycerol 3-phosphate. Second, the mitochondrial outer membrane enzyme glycerol-3-phosphate acyltransferase esterifies an acyl-group to the sn-1 position of sn-glycerol 3-phosphate to form 1-acyl-sn-glycerol 3-phosphate (lysophosphatidic acid or LPA). The next three steps are localized to the endoplasmic reticulum membrane. The enzyme 1-acyl-sn-glycerol-3-phosphate acyltransferase converts LPA into phosphatidic acid (1,2-diacyl-sn-glycerol 3-phosphate) by esterifying an acyl-group to the sn-2 position of the glycerol backbone. Next, magnesium-dependent phosphatidate phosphatase catalyzes the conversion of phosphatidic acid into diacylglycerol. Last, the enzyme diacylglycerol O-acyltransferase synthesizes triacylglycerol from diacylglycerol and a fatty acyl-CoA.